One subsystem of bg11-EX_photon_e:95.61-wt_30Context_Model (extrevaro/e-merlin), a genome-scale metabolic model of an organism or community that the file does not name: 15 reactions and 48 genes.
The model file names no subsystems; reactions are grouped by the subsystem or pathway that their identifiers have in BiGG, VMH, KEGG or MetaCyc, so a group may be only a fragment of its pathway.

1. O2 transport via diffusion (periplasm)
   O2 [periplasm] <-> O2 [cytosol]

2. Potassium transport in via proton symport (periplasm)
   H+ [periplasm] + Potassium [periplasm] -> H+ [cytosol] + Potassium [cytosol]
   Genes: SGL_RS09315 and SGL_RS13035 and SGL_RS16795

3. Sulfate transport via ABC system (periplasm), EC 3.6.3.25
   H2O [cytosol] + ATP C10H12N5O13P3 [cytosol] + Sulfate [periplasm] -> ADP C10H12N5O10P2 [cytosol] + H+ [cytosol] + Phosphate [cytosol] + Sulfate [cytosol]
   Genes: SGL_RS17140 and SGL_RS17150 and SGL_RS17155 and SGL_RS17160

4. Calcium (Ca+2) transport out via proton antiport (periplasm)
   H+ [periplasm] + Calcium [cytosol] -> H+ [cytosol] + Calcium [periplasm]
   Genes: SGL_RS10015

5. Molybdate transport via ABC system (periplasm), EC 3.6.3.29
   H2O [cytosol] + ATP C10H12N5O13P3 [cytosol] + Molybdate [periplasm] -> ADP C10H12N5O10P2 [cytosol] + H+ [cytosol] + Phosphate [cytosol] + Molybdate [cytosol]
   Genes: SGL_RS16430 and SGL_RS16435

6. Iron (II) transport via ABC system (periplasm)
   H2O [cytosol] + ATP C10H12N5O13P3 [cytosol] + Fe2+ [periplasm] -> ADP C10H12N5O10P2 [cytosol] + H+ [cytosol] + Phosphate [cytosol] + Fe2+ [cytosol]
   Genes: SGL_RS05125

7. Iron (III) transport via ABC system (periplasm to cytoplasm), EC 3.6.3.30
   H2O [cytosol] + ATP C10H12N5O13P3 [cytosol] + Iron (Fe3+) [periplasm] -> ADP C10H12N5O10P2 [cytosol] + H+ [cytosol] + Phosphate [cytosol] + Iron (Fe3+) [cytosol]
   Genes: (SGL_RS03245 and SGL_RS10355 and SGL_RS12585 and SGL_RS15495) or (SGL_RS09035 and SGL_RS09040 and SGL_RS09045 and SGL_RS10355)

8. Sodium transport out via proton antiport (cytoplasm to periplasm)
   H+ [periplasm] + Sodium [cytosol] <-> H+ [cytosol] + Sodium [periplasm]
   Genes: SGL_RS04015 or SGL_RS08850 or SGL_RS11825 or SGL_RS14155 or SGL_RS14400 or SGL_RS14920

9. Magnesium (Mg+2) ABC transporter (ubtake, periplasm), EC 3.6.3.2
   H2O [cytosol] + ATP C10H12N5O13P3 [cytosol] + Magnesium [periplasm] -> ADP C10H12N5O10P2 [cytosol] + H+ [cytosol] + Phosphate [cytosol] + Magnesium [cytosol]
   Genes: SGL_RS06105 and SGL_RS13435

10. Nickel transport via ABC system (uptake, periplasm), EC 3.6.3.24
   H2O [cytosol] + ATP C10H12N5O13P3 [cytosol] + Nickel [periplasm] -> ADP C10H12N5O10P2 [cytosol] + H+ [cytosol] + Phosphate [cytosol] + Nickel [cytosol]
   Genes: SGL_RS08060 and SGL_RS10365 and SGL_RS13290 and SGL_RS14425 and SGL_RS14430 and SGL_RS14435

11. Phosphate transport via ABC system (uptake, periplasm), EC 3.6.3.27
   H2O [cytosol] + ATP C10H12N5O13P3 [cytosol] + Phosphate [periplasm] -> ADP C10H12N5O10P2 [cytosol] + H+ [cytosol] + 2 Phosphate [cytosol]
   Genes: (SGL_RS08390 and SGL_RS08395 and SGL_RS08400 and SGL_RS08405) or (SGL_RS14180 and SGL_RS14185 and SGL_RS14190 and SGL_RS14195 and SGL_RS14200 and SGL_RS14205 and SGL_RS15060)

12. Zinc (Zn+2) ABC transporter, efflux (periplasm), EC 3.6.3.5
   H2O [cytosol] + ATP C10H12N5O13P3 [cytosol] + Zinc [cytosol] -> ADP C10H12N5O10P2 [cytosol] + H+ [cytosol] + Phosphate [cytosol] + Zinc [periplasm]
   Genes: SGL_RS16085 or SGL_RS16100

13. Zinc (Zn+2) transport via ABC system (periplasm), EC 3.6.3.5
   H2O [cytosol] + ATP C10H12N5O13P3 [cytosol] + Zinc [periplasm] -> ADP C10H12N5O10P2 [cytosol] + H+ [cytosol] + Phosphate [cytosol] + Zinc [cytosol]
   Genes: SGL_RS04620 and SGL_RS04625 and SGL_RS04630

14. Cobalt (Co+2) ABC transporter (periplasm)
   H2O [cytosol] + ATP C10H12N5O13P3 [cytosol] + Co2+ [cytosol] -> ADP C10H12N5O10P2 [cytosol] + H+ [cytosol] + Phosphate [cytosol] + Co2+ [periplasm]
   Genes: SGL_RS16085 or (SGL_RS08060 and SGL_RS10365 and SGL_RS13290 and SGL_RS14425 and SGL_RS14430 and SGL_RS14435)

15. Cobalt II transport via ABC system periplasm I
   H2O [cytosol] + ATP C10H12N5O13P3 [cytosol] + Co2+ [periplasm] -> ADP C10H12N5O10P2 [cytosol] + H+ [cytosol] + Phosphate [cytosol] + Co2+ [cytosol]
   Genes: SGL_RS08060 and SGL_RS10365 and SGL_RS13290 and SGL_RS14425 and SGL_RS14430 and SGL_RS14435

Subsystem: Inorganic Ion Transport and Metabolism